Vitamin B12 metabolism in Salmonella enterica subsp enterica serovar Enteritidis str SE10
Subsystem of AGORA2 Salmonella enterica subsp enterica serovar Enteritidis str SE10, a genome-scale metabolic model of Salmonella enterica subsp enterica serovar Enteritidis str SE10, version 2.01. It holds 36 reactions and 30 genes.

1. Cobinamide adenyltransferase (CBIAT), EC 2.5.1.17
   ATP + Cobinamide + H+ <-> Adenosyl cobinamide + triphosphate(5-)  (cytosol)
   Genes: SEE10_RS37780
   MetaNetX MNXR81868

2. Adenosyl cobinamide kinase (ADOCBIK), EC 2.7.1.156
   Adenosyl cobinamide + ATP -> Adenosyl cobinamide phosphate + ADP + H+  (cytosol)
   Genes: SEE10_RS46640 or (WP_001677435.1 or SEE10_RS29905)
   MetaNetX MNXR81559

3. Adenosyl cobinamide phosphate guanyltransferase (ACBIPGT), EC 2.7.1.156
   Adenosyl cobinamide phosphate + GTP + H+ -> Adenosine-GDP-cobinamide + Diphosphate  (cytosol)
   Genes: 696865.3.4694_35.peg
   MetaNetX MNXR356

4. Adenosylcobalamin 5-phosphate synthase (ADOCBLS), EC 3.1.3.73
   Adenosine-GDP-cobinamide + N1-(alpha-D-ribosyl)-5,6-dimethylbenzimidazole -> Adenosylcobalamin + GMP + H+  (cytosol)
   Genes: 696865.3.4693_37.peg
   MetaNetX MNXR81563

5. Adenosyl cobinamide kinase (GTP) (ADOCBIK2), EC 2.7.1.156
   Adenosyl cobinamide + GTP -> Adenosyl cobinamide phosphate + GDP + H+  (cytosol)
   Genes: SEE10_RS46640 or (WP_001677435.1 or SEE10_RS29905)
   MetaNetX MNXR85460

6. NADH cobIIalamin oxidoreductase (CBL2D), EC 1.16.1.4
   2 Cob(I)alamin + H+ + NAD+ <-> 2 Cob(II)alamin + NADH  (cytosol)
   Genes: SEE10_RS41670
   MetaNetX MNXR84736

7. precorrin-3B C17-methyltransferase (CPC3MT), EC 2.1.1.131
   S-Adenosyl-L-methionine + cobalt-precorrin 3 -> S-Adenosyl-L-homocysteine + cobalt-precorrin 4  (cytosol)
   Genes: 696865.3.4348_9.peg or 696865.3.4349_9.peg
   MetaNetX MNXR68567

8. S adenosyl L methionine precorrin 1 C methyltransferase (P1CM)
   S-Adenosyl-L-methionine + Precorrin 1 <-> S-Adenosyl-L-homocysteine + dihydrosirohydrochlorin  (cytosol)
   Genes: SEE10_RS44485
   MetaNetX MNXR6043

9. S adenosyl L methionine uroporphyrinogen III C methyltransferase (UPP3MT3)
   S-Adenosyl-L-methionine + Uroporphyrinogen III <-> S-Adenosyl-L-homocysteine + H+ + Precorrin 1  (cytosol)
   Genes: SEE10_RS44485
   MetaNetX MNXR5475

10. precorrin-2 C20-methyltransferase (PC20M), EC 2.1.1.130
   S-Adenosyl-L-methionine + dihydrosirohydrochlorin -> S-Adenosyl-L-homocysteine + H+ + Precorrin 3 A  (cytosol)
   Genes: 696865.3.922.peg
   MetaNetX MNXR4115

11. sirohydrochlorin dehydrogenase (NAD) (SHCHD2), EC 1.3.1.76, 2.1.1.107
   dihydrosirohydrochlorin + NAD+ -> H+ + NADH + sirohydrochlorin  (cytosol)
   Genes: 696865.3.4240_1_2.peg or 696865.3.4240_1_2.peg
   MetaNetX MNXR69898

12. sirohydrochlorin cobaltochelatase, irreversible (SHCHCC2), EC 4.99.1.3
   Co2+ + sirohydrochlorin -> cobalt-precorrin 2 + H+  (cytosol)
   Genes: 696865.3.921_3.peg
   MetaNetX MNXR85382

13. sirohydrochlorin ferrochelatase (SHCHF), EC 2.1.1.107, 1.3.1.76, 4.99.1.4
   Fe2+ + sirohydrochlorin -> 3 H+ + Siroheme  (cytosol)
   Genes: SEE10_RS29060 or SEE10_RS44485
   MetaNetX MNXR69900

14. precorrin-4 C11-methyltransferase (CPC4MT), EC 2.1.1.133
   S-Adenosyl-L-methionine + cobalt-precorrin 4 -> S-Adenosyl-L-homocysteine + cobalt-precorrin 5 + H+  (cytosol)
   MetaNetX MNXR68568

15. precorrin-5 C1-methyltransferase (CPC5MT), EC 2.1.1.-
   S-Adenosyl-L-methionine + cobalt-precorrin 5 + H2O -> Acetaldehyde + S-Adenosyl-L-homocysteine + cobalt-precorrin 6 + H+  (cytosol)
   MetaNetX MNXR68569

16. precorrin-6A reductase (CPC6R), EC 1.3.1.54
   cobalt-precorrin 6 + H+ + NADPH -> cobalt-dihydro-precorrin 6 + NADP+  (cytosol)
   Genes: 696865.3.4350_15.peg
   MetaNetX MNXR82030

17. precorrin-6Y C5,15-methyltransferase (decarboxylating) (CPC6MT), EC 2.1.1.132
   2 S-Adenosyl-L-methionine + cobalt-dihydro-precorrin 6 -> 2 S-Adenosyl-L-homocysteine + CO2 + cobalt-precorrin 8 + H+  (cytosol)
   Genes: 696865.3.4345_21.peg
   MetaNetX MNXR71639

18. precorrin-8X methylmutase (CPC8MM), EC 5.4.1.2
   cobalt-precorrin 8 <-> Cobyrinate  (cytosol)
   Genes: 696865.3.4343_24.peg
   MetaNetX MNXR82041

19. Cob(II)yrinate a,c-diamide synthase (glutamine-hydrolysing) (CYRDAS), EC 6.3.1.-
   2 ATP + Cobyrinate + 2 L-glutamine + H2O -> 2 ADP + Cob(II)yrinate a,c diamide + 2 L-glutamate + H+ + Diphosphate  (cytosol)
   Genes: 696865.3.4341_27.peg
   MetaNetX MNXR82083

20. cob(II)yrinic acid a,c-diamide reductase (CYRDAR), EC 1.16.8.1
   2 Cob(II)yrinate a,c diamide + NADH -> 2 Cob(I)yrinate a,c diamide + H+ + NAD+  (cytosol)
   MetaNetX MNXR71302

21. cob(I)yrinic acid a,c-diamide adenosyltransferase (CYRDAAT), EC 2.5.1.17
   ATP + Cob(I)yrinate a,c diamide + H+ -> Adenosyl cobyrinate diamide + triphosphate(5-)  (cytosol)
   Genes: 696865.3.2807_31.peg or 696865.3.4326_31.peg
   MetaNetX MNXR82082

22. adenosylcobyric acid synthase (glutamine-hydrolysing) (ADCYRS), EC 6.3.5.10
   Adenosyl cobyrinate diamide + 4 ATP + 4 L-glutamine + 4 H2O -> adenosyl-cobyric acid + 4 ADP + 4 L-glutamate + 4 H+ + 4 phosphate  (cytosol)
   Genes: 696865.3.4695.peg
   MetaNetX MNXR81554

23. adenosylcobinamide-phosphate synthase (ADCPS1), EC 6.3.1.10
   adenosyl-cobyric acid + 1-Aminopropan-2-ol + ATP -> Adenosyl cobinamide + ADP + H+ + phosphate  (cytosol)
   Genes: 696865.3.2625.peg
   MetaNetX MNXR81553

24. adenosylcobinamide-phosphate synthase (ADCPS2), EC 6.3.1.10
   adenosyl-cobyric acid + D-1-Aminopropan-2-ol O-phosphate + ATP -> Adenosyl cobinamide phosphate + ADP + H+ + phosphate  (cytosol)
   Genes: 696865.3.4342_33.peg
   MetaNetX MNXR469

25. Precorrin-5 C1-methyltransferase, step 2 (CPC5MT2)
   S-Adenosyl-L-methionine + Cobalt-precorrin-5b -> S-Adenosyl-L-homocysteine + cobalt-precorrin 6  (cytosol)
   Genes: 696865.3.4344_13.peg
   MetaNetX MNXR71638

26. Oxygen Independent coproporphyrinogen-III oxidase (CPPPGO2), EC 1.3.99.22
   2 S-Adenosyl-L-methionine + Coproporphyrinogen III -> 2 CO2 + 2 5-Deoxyadenosine + 2 L-methionine + Protoporphyrinogen IX  (cytosol)
   Genes: SEE10_RS36155
   MetaNetX MNXR1273

27. protoporphyrinogen oxidase (anaerobic) (PPPGO3), EC 1.3.3.4
   3 Fumarate + Protoporphyrinogen IX -> Protoporphyrin + 3 Succinate  (cytosol)
   Genes: SEE10_RS38785
   MetaNetX MNXR69778

28. L threonine kinase (LTHRK), EC 2.7.1.177
   ATP + L-threonine -> ADP + H+ + L-Threonine O-3-phosphate  (cytosol)
   MetaNetX MNXR27465

29. threonine-phosphate decarboxylase (THRPD), EC 4.1.1.81
   H+ + L-Threonine O-3-phosphate -> D-1-Aminopropan-2-ol O-phosphate + CO2  (cytosol)
   Genes: 696865.3.1669.peg
   MetaNetX MNXR5061

30. precorrin-3B C17-methyltransferase (PC17M), EC 2.1.1.131
   S-Adenosyl-L-methionine + Precorrin 3B -> S-Adenosyl-L-homocysteine + 3 H+ + Precorrin 4  (cytosol)
   Genes: 696865.3.4348_9.peg or 696865.3.4349_9.peg
   MetaNetX MNXR4114

31. precorrin-4 C11-methyltransferase (PC11M), EC 2.1.1.133
   S-Adenosyl-L-methionine + Precorrin 4 -> S-Adenosyl-L-homocysteine + H+ + Precorrin 5  (cytosol)
   Genes: 696865.3.4347.peg
   MetaNetX MNXR4113

32. precorrin-6A reductase (PC6AR), EC 1.3.1.54
   H+ + NADPH + Precorrin 6A -> NADP+ + Precorrin 6B  (cytosol)
   Genes: 696865.3.4350_15.peg
   MetaNetX MNXR83575

33. precorrin-6Y C5,15-methyltransferase (decarboxylating) (PC6YM), EC 2.1.1.132
   2 S-Adenosyl-L-methionine + Precorrin 6B -> 2 S-Adenosyl-L-homocysteine + CO2 + 2 H+ + Precorrin 8  (cytosol)
   Genes: 696865.3.4346_17.peg
   MetaNetX MNXR82040

34. precorrin-8X methylmutase (PC8XM), EC 5.4.1.2
   H+ + Precorrin 8 -> Hydrogenobyrinate  (cytosol)
   Genes: 696865.3.4343_24.peg
   MetaNetX MNXR83577

35. Hydrogenobyrinate  <=> Hydrogenobyrinate a,c diamide (R05224), EC 6.3.5.9, 6.3.5.11
   2 ATP + 2 L-glutamine + H2O + Hydrogenobyrinate -> 2 ADP + 2 L-glutamate + H+ + Hydrogenobyrinate a,c diamide + Diphosphate  (cytosol)
   Genes: 696865.3.4341_27.peg
   MetaNetX MNXR69835

36. alpha-ribazole 5-phosphate phosphatase (RZ5PP), EC 3.1.3.-
   N1-(5-Phospho-alpha-D-ribosyl)-5,6-dimethylbenzimidazole + H2O -> phosphate + N1-(alpha-D-ribosyl)-5,6-dimethylbenzimidazole  (cytosol)
   Genes: SEE10_RS32655
   MetaNetX MNXR4671